A KEGG organism pathway
Organism: Paracoccus contaminans (Prokaryotes > Bacteria > Alphaproteobacteria > Paracoccus)
Projected from a reference pathway through KEGG orthologs, so not all of it need apply to this organism.

Reaction sequence 1:
Step 1: Benzoate => (1R,6S)-1,6-Dihydroxycyclohexa-2,4-diene-1-carboxylate. Benzoate + NADH + H+ + Oxygen <=> (1R,6S)-1,6-Dihydroxycyclohexa-2,4-diene-1-carboxylate + NAD+ (R05621, EC 1.14.12.10). Catalysed by benzoate/toluate 1,2-dioxygenase subunit alpha: B0A89_14325; benzoate/toluate 1,2-dioxygenase subunit beta: B0A89_14330; benzoate/toluate 1,2-dioxygenase reductase component: B0A89_14335.
Step 2: (1R,6S)-1,6-Dihydroxycyclohexa-2,4-diene-1-carboxylate => Catechol. (1R,6S)-1,6-Dihydroxycyclohexa-2,4-diene-1-carboxylate + NAD+ <=> Catechol + NADH + CO2 + H+ (R00813, EC 1.3.1.25). Catalysed by dihydroxycyclohexadiene carboxylate dehydrogenase: benD (B0A89_14340).
Step 3: New starting compound: Toluate => cis-1,2-Dihydroxy-4-methylcyclohexa-3,5-diene-1-carboxylate. Toluate + Oxygen + NADH + H+ <=> cis-1,2-Dihydroxy-4-methylcyclohexa-3,5-diene-1-carboxylate + NAD+ (R05290, EC 1.14.12.-). Catalysed by benzoate/toluate 1,2-dioxygenase subunit alpha: B0A89_14325; benzoate/toluate 1,2-dioxygenase subunit beta: B0A89_14330; benzoate/toluate 1,2-dioxygenase reductase component: B0A89_14335.
Step 4: cis-1,2-Dihydroxy-4-methylcyclohexa-3,5-diene-1-carboxylate => 4-Methylcatechol. cis-1,2-Dihydroxy-4-methylcyclohexa-3,5-diene-1-carboxylate + NAD+ <=> 4-Methylcatechol + CO2 + NADH + H+ (R05292, EC 1.3.1.67). Catalysed by dihydroxycyclohexadiene carboxylate dehydrogenase: benD.
Step 5: New starting compound: o-Toluate => 1,2-Dihydroxy-6-methylcyclohexa-3,5-dienecarboxylate. o-Toluate + Oxygen + NADH + H+ <=> 1,2-Dihydroxy-6-methylcyclohexa-3,5-dienecarboxylate + NAD+ (R05428, EC 1.14.12.-). Catalysed by benzoate/toluate 1,2-dioxygenase subunit alpha: B0A89_14325; benzoate/toluate 1,2-dioxygenase subunit beta: B0A89_14330; benzoate/toluate 1,2-dioxygenase reductase component: B0A89_14335.
Step 6: 1,2-Dihydroxy-6-methylcyclohexa-3,5-dienecarboxylate => 2,3-Dihydroxytoluene. 1,2-Dihydroxy-6-methylcyclohexa-3,5-dienecarboxylate + NAD+ <=> 2,3-Dihydroxytoluene + NADH + CO2 + H+ (R05314, EC 1.3.1.68). Catalysed by dihydroxycyclohexadiene carboxylate dehydrogenase: benD.
Step 7: New starting compound: m-Methylbenzoate => 1,6-Dihydroxy-5-methylcyclohexa-2,4-dienecarboxylate. m-Methylbenzoate + NADH + Oxygen + H+ <=> 1,6-Dihydroxy-5-methylcyclohexa-2,4-dienecarboxylate + NAD+ (R05665, EC 1.14.12.-). Catalysed by benzoate/toluate 1,2-dioxygenase subunit alpha: B0A89_14325; benzoate/toluate 1,2-dioxygenase subunit beta: B0A89_14330; benzoate/toluate 1,2-dioxygenase reductase component: B0A89_14335.
Step 8: 1,6-Dihydroxy-5-methylcyclohexa-2,4-dienecarboxylate => 2,3-Dihydroxytoluene. 1,6-Dihydroxy-5-methylcyclohexa-2,4-dienecarboxylate + NAD+ <=> 2,3-Dihydroxytoluene + CO2 + NADH + H+ (R05309, EC 1.3.1.-). Catalysed by dihydroxycyclohexadiene carboxylate dehydrogenase: benD.

Reaction sequence 2:
Step 1: Catechol => cis,cis-Muconate. Catechol + Oxygen <=> cis,cis-Muconate (R00817, EC 1.13.11.1). Catalysed by catechol 1,2-dioxygenase: B0A89_14320.
Step 2: cis,cis-Muconate <=> (S)-5-Oxo-2,5-dihydrofuran-2-acetate (R06989, EC 5.5.1.1). Catalysed by muconate cycloisomerase: B0A89_14310.
Step 3: (S)-5-Oxo-2,5-dihydrofuran-2-acetate <=> 2-Oxo-2,3-dihydrofuran-5-acetate (R06990, EC 5.3.3.4). Catalysed by muconolactone D-isomerase: B0A89_14315.
Step 4: 2-Oxo-2,3-dihydrofuran-5-acetate => 3-Oxoadipate. 2-Oxo-2,3-dihydrofuran-5-acetate + H2O <=> 3-Oxoadipate (R02991, EC 3.1.1.24). Catalysed by 3-oxoadipate enol-lactonase: B0A89_06410, B0A89_14350.

Further reactions:
  Catechol => 2-Hydroxymuconate semialdehyde. Catechol + Oxygen <=> 2-Hydroxymuconate semialdehyde (R00816, EC 1.13.11.2). Catalysed by catechol 2,3-dioxygenase: B0A89_13105.
  2-Hydroxymuconate <=> gamma-Oxalocrotonate (R03966, EC 5.3.2.6). Catalysed by 4-oxalocrotonate tautomerase: B0A89_11855.
  4-Methylcatechol => 2-Hydroxy-5-methyl-cis,cis-muconic semialdehyde. 4-Methylcatechol + Oxygen <=> 2-Hydroxy-5-methyl-cis,cis-muconic semialdehyde (R05295, EC 1.13.11.2). Catalysed by catechol 2,3-dioxygenase: B0A89_13105.
  2-Hydroxy-5-methyl-cis,cis-muconate <=> 2-Oxo-5-methyl-cis-muconate (R05389, EC 5.3.2.6). Catalysed by 4-oxalocrotonate tautomerase: B0A89_11855.
  trans-Cinnamate => cis-3-(3-Carboxyethenyl)-3,5-cyclohexadiene-1,2-diol. trans-Cinnamate + Oxygen + NADH + H+ <=> cis-3-(3-Carboxyethenyl)-3,5-cyclohexadiene-1,2-diol + NAD+ (R06783, EC 1.14.12.19). Catalysed by 3-phenylpropionate/trans-cinnamate dioxygenase ferredoxin reductase component: B0A89_04345.
  4-Methylcatechol => 3-Methyl-cis,cis-hexadienedioate. 4-Methylcatechol + Oxygen <=> 3-Methyl-cis,cis-hexadienedioate (R05299, EC 1.13.11.1). Catalysed by catechol 1,2-dioxygenase: B0A89_14320.
  3-Methyl-cis,cis-hexadienedioate <=> 3-Methylmuconolactone (R09229, EC 5.5.1.1). Catalysed by muconate cycloisomerase: B0A89_14310.
  Toluate => cis-1,2-Dihydroxy-4-methylcyclohexa-3,5-diene-1-carboxylate. Toluate + Oxygen + NADPH + H+ <=> cis-1,2-Dihydroxy-4-methylcyclohexa-3,5-diene-1-carboxylate + NADP+ (R05291, EC 1.14.12.-). Catalysed by benzoate/toluate 1,2-dioxygenase subunit alpha: B0A89_14325; benzoate/toluate 1,2-dioxygenase subunit beta: B0A89_14330; benzoate/toluate 1,2-dioxygenase reductase component: B0A89_14335.
  cis-1,2-Dihydroxy-4-methylcyclohexa-3,5-diene-1-carboxylate => 4-Methylcatechol. cis-1,2-Dihydroxy-4-methylcyclohexa-3,5-diene-1-carboxylate + NADP+ <=> 4-Methylcatechol + CO2 + NADPH + H+ (R05293, EC 1.3.1.67). Catalysed by dihydroxycyclohexadiene carboxylate dehydrogenase: benD.
  3,4-Dihydroxybenzoate => 3-Carboxy-cis,cis-muconate. 3,4-Dihydroxybenzoate + Oxygen <=> 3-Carboxy-cis,cis-muconate (R01631, EC 1.13.11.3). Catalysed by protocatechuate 3,4-dioxygenase, alpha subunit: B0A89_06425; protocatechuate 3,4-dioxygenase, beta subunit: B0A89_06420.
  3-Carboxy-cis,cis-muconate => 2-Carboxy-2,5-dihydro-5-oxofuran-2-acetate. 2-Carboxy-2,5-dihydro-5-oxofuran-2-acetate <=> 3-Carboxy-cis,cis-muconate (R03307, EC 5.5.1.2). Catalysed by 3-carboxy-cis,cis-muconate cycloisomerase: B0A89_06435.
  2-Carboxy-2,5-dihydro-5-oxofuran-2-acetate => 2-Oxo-2,3-dihydrofuran-5-acetate. 2-Carboxy-2,5-dihydro-5-oxofuran-2-acetate <=> 2-Oxo-2,3-dihydrofuran-5-acetate + CO2 (R03470, EC 4.1.1.44). Catalysed by 4-carboxymuconolactone decarboxylase: B0A89_01350, B0A89_06415.
  4-Hydroxybenzoate => 3,4-Dihydroxybenzoate. 4-Hydroxybenzoate + Oxygen + NADPH + H+ <=> 3,4-Dihydroxybenzoate + NADP+ + H2O (R01298, EC 1.14.13.2). Catalysed by p-hydroxybenzoate 3-monooxygenase: B0A89_06405.
  Benzoate => (1R,6S)-1,6-Dihydroxycyclohexa-2,4-diene-1-carboxylate. Benzoate + NADPH + H+ + Oxygen <=> (1R,6S)-1,6-Dihydroxycyclohexa-2,4-diene-1-carboxylate + NADP+ (R05622, EC 1.14.12.10). Catalysed by benzoate/toluate 1,2-dioxygenase subunit alpha: B0A89_14325; benzoate/toluate 1,2-dioxygenase subunit beta: B0A89_14330; benzoate/toluate 1,2-dioxygenase reductase component: B0A89_14335.
  2,3-Dihydroxytoluene => 2-Hydroxy-6-keto-2,4-heptadienoate. 2,3-Dihydroxytoluene + Oxygen <=> 2-Hydroxy-6-keto-2,4-heptadienoate (R04089, EC 1.13.11.2). Catalysed by catechol 2,3-dioxygenase: B0A89_13105.
  3-Vinylcatechol => 2-Hydroxy-6-oxoocta-2,4,7-trienoate. 3-Vinylcatechol + Oxygen <=> 2-Hydroxy-6-oxoocta-2,4,7-trienoate (R05404, EC 1.13.11.2). Catalysed by catechol 2,3-dioxygenase: B0A89_13105.
  Phenylpropanoate => cis-3-(Carboxy-ethyl)-3,5-cyclo-hexadiene-1,2-diol. Phenylpropanoate + Oxygen + NADH + H+ <=> cis-3-(Carboxy-ethyl)-3,5-cyclo-hexadiene-1,2-diol + NAD+ (R06782, EC 1.14.12.19). Catalysed by 3-phenylpropionate/trans-cinnamate dioxygenase ferredoxin reductase component: B0A89_04345.
  1-Hydroxymethylnaphthalene => 1-Naphthaldehyde. 1-Hydroxymethylnaphthalene + NAD+ <=> 1-Naphthaldehyde + NADH + H+ (R06917, EC 1.1.1.1). Catalysed by S-(hydroxymethyl)glutathione dehydrogenase / alcohol dehydrogenase: B0A89_05650.
  (2-Naphthyl)methanol => 2-Naphthaldehyde. (2-Naphthyl)methanol + NAD+ <=> 2-Naphthaldehyde + NADH + H+ (R06927, EC 1.1.1.1). Catalysed by S-(hydroxymethyl)glutathione dehydrogenase / alcohol dehydrogenase: B0A89_05650.
  2-Fluorobenzoate => 6-Fluorocyclohexadiene-cis,cis-1,2-diol-1-carboxylate. 2-Fluorobenzoate + NADH + H+ + Oxygen <=> 6-Fluorocyclohexadiene-cis,cis-1,2-diol-1-carboxylate + NAD+ (R08101, EC 1.14.12.10). Catalysed by benzoate/toluate 1,2-dioxygenase subunit alpha: B0A89_14325; benzoate/toluate 1,2-dioxygenase subunit beta: B0A89_14330; benzoate/toluate 1,2-dioxygenase reductase component: B0A89_14335.
  3-Fluorobenzoate => 5-Fluorocyclohexadiene-cis,cis-1,2-diol-1-carboxylate. 3-Fluorobenzoate + NADH + H+ + Oxygen <=> 5-Fluorocyclohexadiene-cis,cis-1,2-diol-1-carboxylate + NAD+ (R08109, EC 1.14.12.10). Catalysed by benzoate/toluate 1,2-dioxygenase subunit alpha: B0A89_14325; benzoate/toluate 1,2-dioxygenase subunit beta: B0A89_14330; benzoate/toluate 1,2-dioxygenase reductase component: B0A89_14335.
  5-Fluorocyclohexadiene-cis,cis-1,2-diol-1-carboxylate => 4-Fluorocatechol. 5-Fluorocyclohexadiene-cis,cis-1,2-diol-1-carboxylate + NAD+ <=> 4-Fluorocatechol + NADH + CO2 + H+ (R08112, EC 1.3.1.25). Catalysed by dihydroxycyclohexadiene carboxylate dehydrogenase: benD.
  4-Fluorobenzoate => 4-Fluorocyclohexadiene-cis,cis-1,2-diol-1-carboxylate. 4-Fluorobenzoate + NADH + H+ + Oxygen <=> 4-Fluorocyclohexadiene-cis,cis-1,2-diol-1-carboxylate + NAD+ (R08110, EC 1.14.12.10). Catalysed by benzoate/toluate 1,2-dioxygenase subunit alpha: B0A89_14325; benzoate/toluate 1,2-dioxygenase subunit beta: B0A89_14330; benzoate/toluate 1,2-dioxygenase reductase component: B0A89_14335.
  4-Fluorocyclohexadiene-cis,cis-1,2-diol-1-carboxylate => 4-Fluorocatechol. 4-Fluorocyclohexadiene-cis,cis-1,2-diol-1-carboxylate + NAD+ <=> 4-Fluorocatechol + NADH + CO2 + H+ (R08113, EC 1.3.1.25). Catalysed by dihydroxycyclohexadiene carboxylate dehydrogenase: benD.

Name of this pathway: Degradation of aromatic compounds - Paracoccus contaminans
KEGG pathway pcon01220
Class: Pathway map

Modules complete in this genome:
  Benzoate degradation, benzoate => catechol / methylbenzoate => methylcatechol (M00551)
  Catechol ortho-cleavage, catechol => 3-oxoadipate (M00568)
